One subsystem of 219334.4 (emmamglass/ProbioticsAndWomensHealth), a genome-scale metabolic model of Lacticaseibacillus casei DSM 20011 = JCM 1134 = ATCC 393: 6 reactions and 3 genes.
The model file names no subsystems; reactions are grouped by the subsystem or pathway that their identifiers have in BiGG, VMH, KEGG or MetaCyc, so a group may be only a fragment of its pathway.
The model names genes by KEGG entries, such as fhw:RN87_10640. These are probably homologs, not this organism's own genes.

1. Gtp 8,9-Hydrolase, EC 3.5.4.16
   H2O + GTP => Formamidopyrimidine nucleoside triphosphate + H+  (cytosol)
   Genes: fhw:RN87_10640

2. Formamidopyrimidine Nucleoside Triphosphate Amidohydrolase, EC 3.5.4.16
   H2O + Formamidopyrimidine nucleoside triphosphate <=> 2,5-Diaminopyrimidine nucleoside triphosphate + Formate + H+  (cytosol)
   Genes: fhw:RN87_10640

3. 2,5-Diaminopyrimidine Nucleoside Triphosphate Mutase, EC 3.5.4.16
   2,5-Diaminopyrimidine nucleoside triphosphate <=> 2,5-Diamino-6-(5'-triphosphoryl-3',4'-trihydroxy-2'-oxopentyl)- amino-4-oxopyrimidine  (cytosol)
   Genes: fhw:RN87_10640

4. 2-Amino-4-Hydroxy-6-(Erythro-1,2,3-Trihydroxypropyl) Dihydropteridine Triphosphate Hydrolase, EC 3.5.4.16
   2,5-Diamino-6-(5'-triphosphoryl-3',4'-trihydroxy-2'-oxopentyl)- amino-4-oxopyrimidine => 7,8-Dihydroneopterin 3'-triphosphate + H2O  (cytosol)
   Genes: fhw:RN87_10640

5. Dihydroneopterin triphosphate pyrophosphatase, EC 3.6.1.-, 3.6.1.67
   H2O + 7,8-Dihydroneopterin 3'-triphosphate => Dihydroneopterin phosphate + PPi + H+  (cytosol)
   Genes: nel:NELON_06410

6. 7,8-dihydrofolate synthetase, EC 6.3.2.12, 6.3.2.17
   Dihydropteroate + ATP + L-Glutamate => ADP + Phosphate + H+ + Dihydrofolate  (cytosol)
   Genes: lro:LOCK900_1230

Genes: fhw:RN87_10640, nel:NELON_06410, lro:LOCK900_1230

Subsystem: Folate biosynthesis